One subsystem of Results_151006_Aerobic_0.25_iMM904_NADcorrected_1127_FTHFLm_Rintala_Aerobic (tlawrence3/Tasmanian-Devil), a genome-scale metabolic model of Saccharomyces cerevisiae S288C: 7 reactions and 11 genes.
The model file names no subsystems; reactions are grouped by the subsystem or pathway that their identifiers have in BiGG, VMH, KEGG or MetaCyc, so a group may be only a fragment of its pathway.

1. Alanine glyoxylate aminotransferase  irreversible, EC 2.6.1.44
   L_Alanine + Glyoxylate -> Glycine + Pyruvate  (cytosol)
   Genes: AGX1

2. Glycine hydroxymethyltransferase, reversible, EC 2.1.2.1
   L_Serine + 5 6 7 8 Tetrahydrofolate <-> Glycine + H2O + 5 10 Methylenetetrahydrofolate  (cytosol)
   Genes: SHM2

3. Glycine cleavage system  mitochondrial, EC 1.4.4.2, 1.8.1.4, 2.1.2.10
   Glycine + Nicotinamide adenine dinucleotide + 5 6 7 8 Tetrahydrofolate -> CO2 + 5 10 Methylenetetrahydrofolate + Nicotinamide adenine dinucleotide reduced + Ammonium  (mitochondrion)
   Genes: GCV1 and GCV2 and GCV3 and LPD1

4. Homoserine dehydrogenase  NADH   irreversible, EC 1.1.1.3
   L Aspartate 4 semialdehyde + H + Nicotinamide adenine dinucleotide reduced -> L_Homoserine + Nicotinamide adenine dinucleotide  (cytosol)
   Genes: HOM6

5. Phosphoglycerate dehydrogenase, EC 1.1.1.95
   3 Phospho D glycerate + Nicotinamide adenine dinucleotide -> 3_Phosphohydroxypyruvate + H + Nicotinamide adenine dinucleotide reduced  (cytosol)
   Genes: SER3 or SER33

6. Phosphoserine transaminase, EC 2.6.1.52
   3_Phosphohydroxypyruvate + L_Glutamate -> 2_Oxoglutarate + O Phospho L serine  (cytosol)
   Genes: SER1

7. Phosphoserine phosphatase (L-serine), EC 3.1.3.3
   H2O + O Phospho L serine -> Phosphate + L_Serine  (cytosol)
   Genes: SER2

Subsystem: Glycine and Serine Metabolism